Fructose and mannose metabolism in Latilactobacillus sakei
Subsystem of Latilactobacillus_sakei_ELA214065_testmultiplegenomes (TheMEMOLab/SalmonMicrobialGenomeAtlas_SMGA), a genome-scale metabolic model of Latilactobacillus sakei. It holds 4 reactions and 4 genes.
The model file names no subsystems; reactions are grouped by the subsystem or pathway that their identifiers have in BiGG, VMH, KEGG or MetaCyc, so a group may be only a fragment of its pathway.

1. D mannose 6 phosphate 1 6 phosphomutase, EC 5.4.2.8
   D-Mannose 6-phosphate <=> D-Mannose 1-phosphate  (cytosol)
   Genes: Latilactobacillus_sakei_ELA214065__testmultiplegenomes.RAST.CDS.642

2. ATP D fructose 1 phosphate 6 phosphotransferase, EC 2.7.1.56
   ATP + D-Fructose 1-phosphate => H+ + ADP + D-Fructose 1,6-bisphosphate  (cytosol)
   Genes: Latilactobacillus_sakei_ELA214065__testmultiplegenomes.RAST.CDS.142

3. D Fructose 1 phosphate D glyceraldehyde 3 phosphate lyase, EC 4.1.2.13
   D-Fructose 1-phosphate <=> Dihydroxyacetone phosphate + D-Glyceraldehyde  (cytosol)
   Genes: Latilactobacillus_sakei_ELA214065__testmultiplegenomes.RAST.CDS.1540

4. Protein Npai phosphohistidine sugar Npai phosphotransferase, EC 2.7.1.69
   L Sorbose + nprsphis <=> srbL1p + phis  (cytosol)
   Genes: Latilactobacillus_sakei_ELA214065__testmultiplegenomes.RAST.CDS.943